One subsystem of iYL1228 (SophiaSantos/DesignOptimizationMicrobialCommunities), a genome-scale metabolic model of Klebsiella pneumoniae subsp. pneumoniae MGH 78578: 24 reactions and 22 genes.

reaction | equation | compartment | EC | gene rule | PMID
aspartate carbamoyltransferase | L-Aspartate + Carbamoyl phosphate -> H+ + N-Carbamoyl-L-aspartate + Phosphate | cytoplasm | 2.1.3.2 | KPN_04656 and KPN_04657 | -
dihydroorotase | (S)-Dihydroorotate + H2O <-> H+ + N-Carbamoyl-L-aspartate | cytoplasm | 3.5.2.3 | KPN_01074 | -
orotate phosphoribosyltransferase | Diphosphate + Orotidine 5'-phosphate <-> Orotate + 5-Phospho-alpha-D-ribose 1-diphosphate | cytoplasm | 2.4.2.10 | KPN_03983 | -
glutamine phosphoribosyldiphosphate amidotransferase | L-Glutamine + H2O + 5-Phospho-alpha-D-ribose 1-diphosphate -> L-Glutamate + Diphosphate + 5-Phospho-beta-D-ribosylamine | cytoplasm | 2.4.2.14 | KPN_02702 | -
phosphoribosylglycinamide synthase | ATP + 5-Phospho-beta-D-ribosylamine + Glycine <-> H+ + Phosphate + ADP + N1-(5-Phospho-D-ribosyl)glycinamide | cytoplasm | 6.3.4.13 | KPN_04387 | -
GAR transformylase-T | ATP + Formate + N1-(5-Phospho-D-ribosyl)glycinamide -> N2-Formyl-N1-(5-phospho-D-ribosyl)glycinamide + H+ + Phosphate + ADP | cytoplasm | 2.1.2, 2.1.2.- | KPN_02364 | -
phosphoribosylformylglycinamidine synthase | N2-Formyl-N1-(5-phospho-D-ribosyl)glycinamide + L-Glutamine + ATP + H2O -> L-Glutamate + H+ + 2-(Formamido)-N1-(5-phospho-D-ribosyl)acetamidine + Phosphate + ADP | cytoplasm | 6.3.5.3 | KPN_02882 | -
phosphoribosylaminoimidazole synthase | 2-(Formamido)-N1-(5-phospho-D-ribosyl)acetamidine + ATP -> 2 H+ + 5-amino-1-(5-phospho-D-ribosyl)imidazole + Phosphate + ADP | cytoplasm | 6.3.3.1 | KPN_02824 | -
phosphoribosylaminoimidazole carboxylase | ATP + 5-amino-1-(5-phospho-D-ribosyl)imidazole + Bicarbonate -> 5-phosphoribosyl-5-carboxyaminoimidazole + H+ + Phosphate + ADP | cytoplasm | 6.3.4.18 | KPN_00477 | -
phosphoribosylaminoimidazole carboxylase (mutase rxn) | 5-amino-1-(5-phospho-D-ribosyl)imidazole-4-carboxylate <-> 5-phosphoribosyl-5-carboxyaminoimidazole | cytoplasm | 5.4.99.18 | KPN_00478 | -
phosphoribosylglycinamide formyltransferase | 10-Formyltetrahydrofolate + N1-(5-Phospho-D-ribosyl)glycinamide <-> N2-Formyl-N1-(5-phospho-D-ribosyl)glycinamide + H+ + 5,6,7,8-Tetrahydrofolate | cytoplasm | 2.1.2.2 | KPN_02825 | -
phosphoribosylaminoimidazolecarboxamide formyltransferase | 5-Amino-1-(5-Phospho-D-ribosyl)imidazole-4-carboxamide + 10-Formyltetrahydrofolate <-> 5-Formamido-1-(5-phospho-D-ribosyl)imidazole-4-carboxamide + 5,6,7,8-Tetrahydrofolate | cytoplasm | 2.1.2.3 | KPN_04388 | -
IMP cyclohydrolase | H2O + IMP <-> 5-Formamido-1-(5-phospho-D-ribosyl)imidazole-4-carboxamide | cytoplasm | 2.1.2.3, 3.5.4.10 | KPN_04388 | -
phosphoribosylaminoimidazolesuccinocarboxamide synthase | ATP + L-Aspartate + 5-amino-1-(5-phospho-D-ribosyl)imidazole-4-carboxylate <-> H+ + Phosphate + (S)-2-[5-Amino-1-(5-phospho-D-ribosyl)imidazole-4-carboxamido]succinate + ADP | cytoplasm | - | KPN_02810 | -
adenylosuccinate lyase | (S)-2-[5-Amino-1-(5-phospho-D-ribosyl)imidazole-4-carboxamido]succinate <-> Fumarate + 5-Amino-1-(5-Phospho-D-ribosyl)imidazole-4-carboxamide | cytoplasm | 4.3.2.2 | KPN_01139 | -
adenylsuccinate lyase | N6-(1,2-Dicarboxyethyl)-AMP <-> AMP + Fumarate | cytoplasm | 4.3.2.2 | KPN_01139 | -
dihydroorotic acid (menaquinone-8) | Menaquinone 8 + (S)-Dihydroorotate -> Orotate + Menaquinol 8 | cytoplasm | - | KPN_00974 | -
dihydoorotic acid dehydrogenase (quinone8) | (S)-Dihydroorotate + Ubiquinone-8 -> Orotate + Ubiquinol-8 | cytoplasm | - | KPN_00974 | -
orotidine-5'-phosphate decarboxylase | Orotidine 5'-phosphate + H+ -> CO2 + UMP | cytoplasm | 4.1.1.23 | KPN_01277 | -
CTP synthase (glutamine) | UTP + L-Glutamine + ATP + H2O -> L-Glutamate + 2 H+ + CTP + Phosphate + ADP | cytoplasm | 6.3.4.2 | KPN_03124 | -
adenylosuccinate synthase | L-Aspartate + IMP + GTP -> GDP + 2 H+ + N6-(1,2-Dicarboxyethyl)-AMP + Phosphate | cytoplasm | 6.3.4.4 | KPN_04576 | -
IMP dehydrogenase | NAD+ + H2O + IMP -> H+ + Xanthosine 5'-phosphate + NADH | cytoplasm | 1.1.1.205 | KPN_02834 | -
GMP synthase | L-Glutamine + ATP + Xanthosine 5'-phosphate + H2O -> AMP + L-Glutamate + Diphosphate + 2 H+ + GMP | cytoplasm | 6.3.5.2 | KPN_02833 | -
GMP reductase | 2 H+ + NADPH + GMP -> NADP+ + Ammonium + IMP | cytoplasm | 1.7.1.7 | KPN_00107 | -

Genes: KPN_02702, KPN_04576, KPN_02364, KPN_02824, KPN_04387, KPN_04656, KPN_04657, KPN_01139, KPN_03983, KPN_02882, KPN_04388, KPN_02834, KPN_01074, KPN_02810, KPN_00974, KPN_00478, KPN_00477, KPN_01277, KPN_00107, KPN_02825, KPN_03124, KPN_02833

Subsystem: Purine and Pyrimidine Biosynthesis